One subsystem of GCF_039521305.1 (pascalaldo/bigg_models_data), a genome-scale metabolic model of an organism or community that the file does not name: 4 reactions and 4 genes.
The model file names no subsystems; reactions are grouped by the subsystem or pathway that their identifiers have in BiGG, VMH, KEGG or MetaCyc, so a group may be only a fragment of its pathway.

- D-Galactose 6-phosphate ⇌ D-Tagatose 6-phosphate in the cytosol. Galactose-6-phosphate isomerase, encoded by CLOINNGCF_039521305_04925.
- CTP + D-Tagatose 6-phosphate → CDP + H+ + D-Tagatose 1,6-biphosphate in the cytosol. CT6PT, encoded by CLOINNGCF_039521305_16260.
- D-Tagatose 6-phosphate + UTP → H+ + D-Tagatose 1,6-biphosphate + UDP in the cytosol. UT6PT, encoded by CLOINNGCF_039521305_16260.
- Beta D-Galactose → D-Galactose in the cytosol. Aldose 1-epimerase (galactose) (EC 5.1.3.3), encoded by CLOINNGCF_039521305_12085 or CLOINNGCF_039521305_13955.

Subsystem: Galactose metabolism